# Aminoacyl-tRNA biosynthesis - Bacillus thuringiensis serovar chinensis CT-43
KEGG pathway btc00970
Organism: Bacillus thuringiensis serovar chinensis CT-43 (Prokaryotes > Bacteria > Bacilli > Bacillus)
Projected from a reference pathway through KEGG orthologs, so not all of it need apply to this organism.
Class: Genetic Information Processing > Translation

Reactions:
* L-Asparaginyl-tRNA(Asn) => L-Aspartyl-tRNA(Asn). L-Asparaginyl-tRNA(Asn) + L-Glutamate + Orthophosphate + ADP <=> L-Aspartyl-tRNA(Asn) + L-Glutamine + ATP + H2O (R04212, EC 6.3.5.6). Catalysed by aspartyl-tRNA(Asn)/glutamyl-tRNA(Gln) amidotransferase subunit A: gatA (CT43_CH0296); aspartyl-tRNA(Asn)/glutamyl-tRNA(Gln) amidotransferase subunit B: gatB (CT43_CH0297); aspartyl-tRNA(Asn)/glutamyl-tRNA(Gln) amidotransferase subunit C: gatC (CT43_CH0295).
* L-Glutamate => L-Glutamyl-tRNA(Gln). ATP + L-Glutamate + tRNA(Gln) <=> AMP + Diphosphate + L-Glutamyl-tRNA(Gln) (R03651, EC 6.1.1.24). Catalysed by nondiscriminating glutamyl-tRNA synthetase: gltX (CT43_CH0084).
* Glutaminyl-tRNA => L-Glutamyl-tRNA(Gln). Glutaminyl-tRNA + L-Glutamate + Orthophosphate + ADP <=> L-Glutamyl-tRNA(Gln) + L-Glutamine + ATP + H2O (R03905, EC 6.3.5.7). Catalysed by aspartyl-tRNA(Asn)/glutamyl-tRNA(Gln) amidotransferase subunit A: gatA; aspartyl-tRNA(Asn)/glutamyl-tRNA(Gln) amidotransferase subunit B: gatB; aspartyl-tRNA(Asn)/glutamyl-tRNA(Gln) amidotransferase subunit C: gatC.
* L-Glutamate => L-Glutamyl-tRNA(Glu). tRNA(Glu) + L-Glutamate + ATP <=> L-Glutamyl-tRNA(Glu) + Diphosphate + AMP (R05578, EC 6.1.1.24). Catalysed by nondiscriminating glutamyl-tRNA synthetase: gltX.

Other genes on the map:
* CT43_CN051: tRNA-Ala [K14218]
* CT43_CN090: tRNA-Ala [K14218]
* CT43_CN061: tRNA-Arg [K14219]
* CT43_CN088: tRNA-Arg [K14219]
* CT43_CN103: tRNA-Arg [K14219]
* CT43_CN120: tRNA-Arg [K14219]
* CT43_CN043: tRNA-Asn [K14220]
* CT43_CN052: tRNA-Asn [K14220]
* CT43_CN066: tRNA-Asn [K14220]
* CT43_CN099: tRNA-Asn [K14220]
* CT43_CN107: tRNA-Asn [K14220]
* CT43_CN118: tRNA-Asn [K14220]
* CT43_CN057: tRNA-Asp [K14221]
* CT43_CN065: tRNA-Asp [K14221]
* CT43_CN071: tRNA-Asp [K14221]
* CT43_CN094: tRNA-Asp [K14221]
* CT43_CN113: tRNA-Asp [K14221]
* CT43_CN122: tRNA-Asp [K14221]
* CT43_CN079: tRNA-Cys [K14222]
* CT43_CN048: tRNA-Gln [K14223]
* CT43_CN058: tRNA-Gln [K14223]
* CT43_CN077: tRNA-Gln [K14223]
* CT43_CN084: tRNA-Gln [K14223]
* CT43_CN042: tRNA-Glu [K14224]
* CT43_CN045: tRNA-Glu [K14224]
* CT43_CN054: tRNA-Glu [K14224]
* CT43_CN068: tRNA-Glu [K14224]
* CT43_CN100: tRNA-Glu [K14224]
* CT43_CN105: tRNA-Glu [K14224]
* CT43_CN116: tRNA-Glu [K14224]
* CT43_CN123: tRNA-Glu [K14224]
* CT43_CN050: tRNA-Gly [K14225]
* CT43_CN063: tRNA-Gly [K14225]
* CT43_CN078: tRNA-Gly [K14225]
* CT43_CN081: tRNA-Gly [K14225]
* CT43_CN086: tRNA-Gly [K14225]
* CT43_CN104: tRNA-Gly [K14225]
* CT43_CN109: tRNA-Gly [K14225]
* CT43_CN076: tRNA-His [K14226]
* CT43_CN098: tRNA-Ile [K14227]
* CT43_CN108: tRNA-Ile [K14227]
* CT43_CN060: tRNA-Leu [K14228]
* CT43_CN080: tRNA-Leu [K14228]
* CT43_CN087: tRNA-Leu [K14228]
* CT43_CN049: tRNA-Lys [K14229]
* CT43_CN059: tRNA-Lys [K14229]
* CT43_CN085: tRNA-Lys [K14229]
* CT43_CN110: tRNA-Lys [K14229]
* CT43_CN124: tRNA-Lys [K14229]
* CT43_CN041: tRNA-Met [K14230]
* CT43_CN056: tRNA-Met [K14230]
* CT43_CN064: tRNA-Met [K14230]
* CT43_CN070: tRNA-Met [K14230]
* CT43_CN093: tRNA-Met [K14230]
* CT43_CN102: tRNA-Met [K14230]
* CT43_CN114: tRNA-Met [K14230]
* CT43_CN119: tRNA-Met [K14230]
* CT43_CN072: tRNA-Phe [K14231]
* CT43_CN095: tRNA-Phe [K14231]
* CT43_CN112: tRNA-Phe [K14231]
* CT43_CN121: tRNA-Phe [K14231]
* CT43_CN062: tRNA-Pro [K14232]
* CT43_CN089: tRNA-Pro [K14232]
* CT43_CN040: tRNA-Ser [K14233]
* CT43_CN053: tRNA-Ser [K14233]
* CT43_CN067: tRNA-Ser [K14233]
* CT43_CN091: tRNA-Ser [K14233]
* CT43_CN092: pseudogene [K14233]
* CT43_CN106: tRNA-Ser [K14233]
* CT43_CN117: tRNA-Ser [K14233]
* CT43_CN044: tRNA-Thr [K14234]
* CT43_CN073: tRNA-Thr [K14234]
* CT43_CN096: tRNA-Thr [K14234]
* CT43_CN111: tRNA-Thr [K14234]
* CT43_CN075: tRNA-Trp [K14235]
* CT43_CN097: tRNA-Trp [K14235]
* CT43_CN047: tRNA-Tyr [K14236]
* CT43_CN074: tRNA-Tyr [K14236]
* CT43_CN083: tRNA-Tyr [K14236]
* CT43_CN046: tRNA-Val [K14237]
* CT43_CN055: tRNA-Val [K14237]
* CT43_CN069: tRNA-Val [K14237]
* CT43_CN082: tRNA-Val [K14237]
* CT43_CN101: tRNA-Val [K14237]
* CT43_CN115: tRNA-Val [K14237]
